Pathway: Exopolysaccharide biosynthesis - Listeria monocytogenes WSLC1001 (serotype 1/2a)
KEGG pathway lmow00543
Organism: Listeria monocytogenes WSLC1001 (serotype 1/2a) (Prokaryotes > Bacteria > Bacilli > Listeria)
Projected from a reference pathway through KEGG orthologs, so not all of it need apply to this organism.
Class: Metabolism > Glycan biosynthesis and metabolism

[Genes]
AX10_06665: glycosyl transferase [K02851; EC 2.7.8.33, 2.7.8.35]
AX10_13360: UDP-phosphate N-acetylglucosaminyl 1-phosphate transferase [K02851; EC 2.7.8.33, 2.7.8.35]
AX10_09720: serine acetyltransferase [K00640; EC 2.3.1.30]
